One subsystem of SRR22360846_bin.1 (ParkinsonLab/Chicken_microbiome), a genome-scale metabolic model of an organism or community that the file does not name: 5 reactions and 2 genes.

- Glucose-1-phosphate <=> D-glucose-6-phosphate in the cytosol. alpha-D-Glucose 1-phosphate 1,6-phosphomutase (EC 5.4.2.2, 2.7.5.1), encoded by k141_14687_9974_11350. KEGG R08639; MetaNetX MNXR102548.
- Ribose 1-phosphate <=> ribose-5-phosphate in the cytosol. D-Ribose 1,5-phosphomutase (EC 5.4.2.7, 2.7.5.6), encoded by k141_14687_36543_37697 or k141_14687_9974_11350. MetaNetX MNXR106810.
- alpha-D-Hexose 1-phosphate <=> alpha-D-Hexose 6-phosphate in the cytosol. alpha-D-Hexose 1-phosphate 1,6-phosphomutase (EC 5.4.2.2, 2.7.5.1), encoded by k141_14687_9974_11350. KEGG R03319; MetaNetX MNXR108091.
- Glucose-1-phosphate <=> beta-D-Glucose 6-phosphate in the cytosol. alpha-D-glucose 1,6-phosphomutase (EC 5.4.2.2, 2.7.5.1), encoded by k141_14687_9974_11350.
- Ribose 1-phosphate <=> alpha-D-Ribose 5-phosphate in the cytosol. D-Ribose 1,5-phosphomutase (EC 5.4.2.7, 2.7.5.6), encoded by k141_14687_36543_37697 or k141_14687_9974_11350.

Genes: k141_14687_9974_11350, k141_14687_36543_37697

Subsystem: glucose and glucose-1-phosphate degradation